Pyruvate metabolism - Calothrix sp. PCC 7507
KEGG pathway calo00620
Organism: Calothrix sp. PCC 7507 (Prokaryotes > Bacteria > Cyanobacteriota > Calothrix)
Projected from a reference pathway through KEGG orthologs, so not all of it need apply to this organism.
Class: Metabolism > Carbohydrate metabolism

## Pyruvate oxidation, pyruvate => acetyl-CoA (module M00307, complete in this genome)
Step 1: Pyruvate + Thiamin diphosphate => 2-(alpha-Hydroxyethyl)thiamine diphosphate. Pyruvate + Thiamin diphosphate <=> 2-(alpha-Hydroxyethyl)thiamine diphosphate + CO2 (R00014, EC 1.2.4.1). Catalysed by pyruvate dehydrogenase E1 component subunit alpha: Cal7507_5998; pyruvate dehydrogenase E1 component subunit beta: Cal7507_0918.
Step 2: 2-(alpha-Hydroxyethyl)thiamine diphosphate + Enzyme N6-(lipoyl)lysine <=> [Dihydrolipoyllysine-residue acetyltransferase] S-acetyldihydrolipoyllysine + Thiamin diphosphate (R03270, EC 1.2.4.1). Catalysed by pyruvate dehydrogenase E1 component subunit alpha: Cal7507_5998; pyruvate dehydrogenase E1 component subunit beta: Cal7507_0918.
Step 3: [Dihydrolipoyllysine-residue acetyltransferase] S-acetyldihydrolipoyllysine <=> Acetyl-CoA + Enzyme N6-(dihydrolipoyl)lysine. Acetyl-CoA + Enzyme N6-(dihydrolipoyl)lysine <=> CoA + [Dihydrolipoyllysine-residue acetyltransferase] S-acetyldihydrolipoyllysine (R02569, EC 2.3.1.12). Catalysed by pyruvate dehydrogenase E2 component (dihydrolipoyllysine-residue acetyltransferase): Cal7507_4616.
  Alternative to steps 1-3: Pyruvate => Acetyl-CoA. Pyruvate + CoA + NAD+ <=> Acetyl-CoA + CO2 + NADH + H+ (R00209, EC 1.2.1.104). Catalysed by pyruvate dehydrogenase E1 component subunit alpha: Cal7507_5998; pyruvate dehydrogenase E1 component subunit beta: Cal7507_0918; dihydrolipoyl dehydrogenase: Cal7507_5463; pyruvate dehydrogenase E2 component (dihydrolipoyllysine-residue acetyltransferase): Cal7507_4616. Alternatively: 2 Reduced ferredoxin + Acetyl-CoA + CO2 + 2 H+ <=> 2 Oxidized ferredoxin + Pyruvate + CoA (R01196, EC 1.2.7.1). Catalysed by pyruvate-ferredoxin/flavodoxin oxidoreductase: Cal7507_5433. Alternatively: Pyruvate + CoA + Oxidized flavodoxin <=> Acetyl-CoA + CO2 + Reduced flavodoxin (R10866, EC 1.2.8.1). Catalysed by pyruvate-ferredoxin/flavodoxin oxidoreductase: Cal7507_5433.
Step 4: Enzyme N6-(dihydrolipoyl)lysine <=> Enzyme N6-(lipoyl)lysine. Enzyme N6-(dihydrolipoyl)lysine + NAD+ <=> Enzyme N6-(lipoyl)lysine + NADH + H+ (R07618, EC 1.8.1.4). Catalysed by dihydrolipoyl dehydrogenase: Cal7507_5463.

## CAM (Crassulacean acid metabolism), dark (module M00168, complete in this genome)
Step 1: Phosphoenolpyruvate + CO2 => Oxaloacetate. Orthophosphate + Oxaloacetate <=> H2O + Phosphoenolpyruvate + CO2 (R00345, EC 4.1.1.31). Catalysed by phosphoenolpyruvate carboxylase: Cal7507_6141.
Step 2: Oxaloacetate <=> (S)-Malate. (S)-Malate + NAD+ <=> Oxaloacetate + NADH + H+ (R00342, EC 1.1.1.37). Catalysed by malate dehydrogenase: Cal7507_2202.

## Further reactions
  Acetyl phosphate <=> Acetate. ATP + Acetate <=> ADP + Acetyl phosphate (R00315, EC 2.7.2.1). Catalysed by acetate kinase: Cal7507_3125.
  Pyruvate <=> Phosphoenolpyruvate. ATP + Pyruvate + H2O <=> AMP + Phosphoenolpyruvate + Orthophosphate (R00199, EC 2.7.9.2). Catalysed by pyruvate, water dikinase: Cal7507_1974, Cal7507_3457, Cal7507_4645.
  Phosphoenolpyruvate => Pyruvate. ATP + Pyruvate <=> ADP + Phosphoenolpyruvate (R00200, EC 2.7.1.40). Catalysed by pyruvate kinase: Cal7507_5304, Cal7507_5653.
  Acetate <=> Acetyl adenylate. ATP + Acetate <=> Diphosphate + Acetyl adenylate (R00316, EC 6.2.1.1). Catalysed by acetyl-CoA synthetase: Cal7507_3161.
  Acetyl adenylate <=> Acetyl-CoA. Acetyl adenylate + CoA <=> AMP + Acetyl-CoA (R00236, EC 6.2.1.1). Catalysed by acetyl-CoA synthetase: Cal7507_3161.
  Acetyl-CoA => (R)-2-Hydroxybutane-1,2,4-tricarboxylate. Acetyl-CoA + H2O + 2-Oxoglutarate <=> (R)-2-Hydroxybutane-1,2,4-tricarboxylate + CoA (R00271, EC 2.3.3.14). Catalysed by homocitrate synthase NifV: Cal7507_0055, Cal7507_3999.
  (S)-Malate <=> Pyruvate. (S)-Malate + NAD+ <=> Pyruvate + CO2 + NADH + H+ (R00214, EC 1.1.1.38). Catalysed by malate dehydrogenase (oxaloacetate-decarboxylating): Cal7507_2406.
  Acetyl-CoA => Malonyl-CoA. ATP + Acetyl-CoA + HCO3- <=> ADP + Orthophosphate + Malonyl-CoA (R00742, EC 6.4.1.2). Catalysed by acetyl-CoA carboxylase, biotin carboxylase subunit: Cal7507_2170; acetyl-CoA carboxylase carboxyl transferase subunit alpha: Cal7507_5584; acetyl-CoA carboxylase carboxyl transferase subunit beta: Cal7507_4577; acetyl-CoA carboxylase biotin carboxyl carrier protein: Cal7507_0042.
  Acetyl-CoA => alpha-Isopropylmalate. alpha-Isopropylmalate + CoA <=> Acetyl-CoA + 3-Methyl-2-oxobutanoic acid + H2O (R01213, EC 2.3.3.13). Catalysed by 2-isopropylmalate synthase: Cal7507_2429, Cal7507_2741, Cal7507_4094.
  (R)-Lactate <=> Pyruvate. (R)-Lactate + NAD+ <=> Pyruvate + NADH + H+ (R00704, EC 1.1.1.28). Catalysed by D-lactate dehydrogenase: Cal7507_0237.
  Phosphoenolpyruvate => Pyruvate. Nucleoside triphosphate + Pyruvate <=> NDP + Phosphoenolpyruvate (R02320, EC 2.7.1.40). Catalysed by pyruvate kinase: Cal7507_5304, Cal7507_5653.
  Ethanol <=> Acetaldehyde. Ethanol + NADP+ <=> Acetaldehyde + NADPH + H+ (R00746, EC 1.1.1.2). Catalysed by alcohol dehydrogenase (NADP+): Cal7507_5543.
  Acetaldehyde <=> Acetyl-CoA. Acetaldehyde + CoA + NAD+ <=> Acetyl-CoA + NADH + H+ (R00228, EC 1.2.1.10). Catalysed by acetaldehyde dehydrogenase / alcohol dehydrogenase: Cal7507_3911.
  Acetaldehyde <=> Acetate. Acetaldehyde + NAD+ + H2O <=> Acetate + NADH + H+ (R00710, EC 1.2.1.3). Catalysed by aldehyde dehydrogenase (NAD+): Cal7507_4832.
  Ethanol <=> Acetaldehyde. Ethanol + NAD+ <=> Acetaldehyde + NADH + H+ (R00754, EC 1.1.1.1). Catalysed by S-(hydroxymethyl)glutathione dehydrogenase / alcohol dehydrogenase: Cal7507_2793; acetaldehyde dehydrogenase / alcohol dehydrogenase: Cal7507_3911.
  (R)-S-Lactoylglutathione => (R)-Lactate. (R)-S-Lactoylglutathione + H2O <=> Glutathione + (R)-Lactate (R01736, EC 3.1.2.6). Catalysed by hydroxyacylglutathione hydrolase: Cal7507_3711.
  (R)-S-Lactoylglutathione <=> Methylglyoxal. (R)-S-Lactoylglutathione <=> Glutathione + Methylglyoxal (R02530, EC 4.4.1.5). Catalysed by lactoylglutathione lyase: Cal7507_2133.

## Compounds on the reference map, across all species
Pyruvate; Acetyl-CoA; Acetate; Oxaloacetate; Succinate; Formate; Thiamin diphosphate; Phosphoenolpyruvate; Malonyl-CoA; Acetaldehyde; Fumarate; (S)-Malate; (S)-Lactate; Acetyl phosphate; (R)-Lactate; Acetoacetyl-CoA; (S)-Lactaldehyde; Ethanol; Methylglyoxal; (R)-Lactaldehyde; (R)-2-Hydroxybutane-1,2,4-tricarboxylate; (R)-2-Ethylmalate; alpha-Isopropylmalate; Acetylenedicarboxylate; (R)-S-Lactoylglutathione; 2-Hydroxyethylenedicarboxylate; 2-(alpha-Hydroxyethyl)thiamine diphosphate; Acetyl adenylate; 2-Propylmalate; Enzyme N6-(lipoyl)lysine; Enzyme N6-(dihydrolipoyl)lysine; [Dihydrolipoyllysine-residue acetyltransferase] S-acetyldihydrolipoyllysine

## Modules complete in this genome
  CAM (Crassulacean acid metabolism), dark (M00168)
  Pyruvate oxidation, pyruvate => acetyl-CoA (M00307)

## Related pathways
  Glycolysis / Gluconeogenesis; Citrate cycle (TCA cycle); Fatty acid biosynthesis; Alanine, aspartate and glutamate metabolism; Glycine, serine and threonine metabolism; Valine, leucine and isoleucine biosynthesis; Lysine biosynthesis; Glyoxylate and dicarboxylate metabolism; Propanoate metabolism; Butanoate metabolism; Nicotinate and nicotinamide metabolism
